# Zimelidine Drug Metabolism Action Pathway (SMP0143916, PW145584)

Organism: Homo sapiens
Category: Metabolite Pathway / Drug Action